One subsystem of Generated by homology with MetaCyc database (JunGeng/Microbiota-D3), a genome-scale metabolic model of Haemophilus haemolyticus: 4 reactions and 3 genes.

1. pyridoxine 5'-phosphate oxidase II;pyridoxine-5'-phosphate oxidase, EC 1.4.3.5
   oxygen + pyridoxine 5'-phosphate -> hydrogen peroxide + pyridoxal 5'-phosphate  (system)
   Genes: WP_005645545.1

2. pyridoxal 5'-phosphate phosphatase;pyridoxal phosphatase;pyridoxal phosphate phosphatase, EC 3.1.3.74
   pyridoxal 5'-phosphate + H2O -> pyridoxal + phosphate  (system)
   Genes: WP_005644045.1

3. pyridoxal kinase, EC 2.7.1.35
   ATP + pyridoxal -> ADP + H+ + pyridoxal 5'-phosphate  (system)
   Genes: WP_005645947.1

4. pyridoxamine 5'-phosphate oxidase;pyridoxine-5'-phosphate oxidase;pyridoxiamine 5'- phosphate oxidase, EC 1.4.3.5
   oxygen + pyridoxamine 5'-phosphate + H2O -> ammonium + hydrogen peroxide + pyridoxal 5'-phosphate  (system)
   Genes: WP_005645545.1

Subsystem: pyridoxal 5'-phosphate salvage II (plants)